Pathway: Metabolic pathways - Neomonachus schauinslandi (Hawaiian monk seal) (part 9 of 15)
KEGG pathway nsu01100
Organism: Neomonachus schauinslandi (Hawaiian monk seal) (Eukaryotes > Animals > Mammals > Carnivora)
The steps and any description are KEGG's general ones. This genome's genes are matched to them by orthology.

## Further reactions
Folate <=> Tetrahydrofolate. Tetrahydrofolate + 2 NADP+ <=> Folate + 2 NADPH + 2 H+ (R00940, EC 1.5.1.3). Catalysed by dihydrofolate reductase: DHFR.
Dihydrofolate <=> Folate. Dihydrofolate + NADP+ <=> Folate + NADPH + H+ (R02236, EC 1.5.1.3). Catalysed by dihydrofolate reductase: DHFR.
L-Methionine <=> 4-Methylthio-2-oxobutanoic acid. L-Methionine + H2O + Oxygen <=> 4-Methylthio-2-oxobutanoic acid + Ammonia + Hydrogen peroxide (R00648, EC 1.4.3.2). Catalysed by L-amino-acid oxidase: IL4I1, 110575253.
Methanethiol <=> Hydrogen sulfide. Methanethiol + Oxygen + H2O <=> Hydrogen sulfide + Formaldehyde + Hydrogen peroxide (R01851, EC 1.8.3.4). Catalysed by methanethiol oxidase: SELENBP1 (110578469).
Thiosulfate <=> Sulfite. Thiosulfate + Cyanide ion <=> Sulfite + Thiocyanate (R01931, EC 2.8.1.1). Catalysed by thiosulfate/3-mercaptopyruvate sulfurtransferase: TST, MPST.
ADP <=> AMP. ADP + H2O <=> AMP + Orthophosphate (R00122, EC 3.6.1.5). Catalysed by apyrase: ENTPD8, ENTPD1, ENTPD3.
AMP <=> Adenosine. ATP + Adenosine <=> ADP + AMP (R00185, EC 2.7.1.20). Catalysed by adenosine kinase: ADK (110589124).
Adenosine <=> Adenine. Adenosine + Orthophosphate <=> Adenine + alpha-D-Ribose 1-phosphate (R01561, EC 2.4.2.1). Catalysed by purine-nucleoside phosphorylase: PNP; purine-nucleoside/S-methyl-5'-thioadenosine phosphorylase / adenosine deaminase: LACC1.
AMP <=> Adenine. AMP + Diphosphate <=> Adenine + 5-Phospho-alpha-D-ribose 1-diphosphate (R00190, EC 2.4.2.7). Catalysed by adenine phosphoribosyltransferase: APRT (110591482).
P1,P4-Bis(5'-adenosyl)tetraphosphate <=> ATP. P1,P4-Bis(5'-adenosyl)tetraphosphate + H2O <=> ATP + AMP (R00184, EC 3.6.1.17). Catalysed by bis(5'-nucleosidyl)-tetraphosphatase: NUDT2 (110581541).
ATP <=> AMP. ATP + H2O <=> AMP + Diphosphate (R00087, EC 3.6.1.9). Catalysed by ectonucleotide pyrophosphatase/phosphodiesterase family member 1/3: ENPP1, ENPP3.
ATP <=> 3',5'-Cyclic AMP. ATP <=> 3',5'-Cyclic AMP + Diphosphate (R00089, EC 4.6.1.1). Catalysed by adenylate cyclase 1: ADCY1; adenylate cyclase 2: ADCY2; adenylate cyclase 3: ADCY3; adenylate cyclase 4: ADCY4; adenylate cyclase 5: ADCY5; adenylate cyclase 6: ADCY6; adenylate cyclase 7: ADCY7; adenylate cyclase 8: ADCY8; adenylate cyclase 9: ADCY9; adenylate cyclase 10: ADCY10, 110581982.
3',5'-Cyclic AMP <=> AMP. 3',5'-Cyclic AMP + H2O <=> AMP (R00191, EC 3.1.4.17, 3.1.4.53). Catalysed by cAMP-specific phosphodiesterase 4: PDE4B (110571841), PDE4C (110574422), PDE4D (110591286), PDE4A (110593718); cGMP-inhibited 3',5'-cyclic phosphodiesterase B: PDE3B; dual 3',5'-cyclic-AMP and -GMP phosphodiesterase 11: PDE11A; calcium/calmodulin-dependent 3',5'-cyclic nucleotide phosphodiesterase: PDE1B, PDE1C, PDE1A; cGMP-dependent 3',5'-cyclic phosphodiesterase: PDE2A; high affinity cAMP-specific 3',5'-cyclic phosphodiesterase 7: PDE7A (110578643), PDE7B (110583329); high affinity cAMP-specific and IBMX-insensitive 3',5'-cyclic phosphodiesterase 8: PDE8A (110572389), PDE8B (110589446); cAMP and cAMP-inhibited cGMP 3',5'-cyclic phosphodiesterase 10: PDE10A; cGMP-inhibited 3',5'-cyclic phosphodiesterase A: PDE3A.
dATP <=> dADP. dATP + Pyruvate <=> dADP + Phosphoenolpyruvate (R01138, EC 2.7.1.40). Catalysed by pyruvate kinase: PKM; pyruvate kinase isozymes R/L: PKLR.
dADP <=> dAMP. ATP + dAMP <=> ADP + dADP (R01547, EC 2.7.4.3). Catalysed by adenylate kinase: AK5, AK7, AK4, AK2, AK1, AK8, 110594057; adenylate kinase: 110571909, 110577916, 110589199, AK6; adenylate/nucleoside-diphosphate kinase: AK9.
dAMP <=> Deoxyadenosine. dAMP + H2O <=> Deoxyadenosine + Orthophosphate (R02088, EC 3.1.3.5, 3.1.3.89). Catalysed by 5'-nucleotidase: NT5C, NT5C1A, NT5M, NT5DC4, NT5C1B, NT5C2; 5'-deoxynucleotidase: HDDC2; 5'-nucleotidase: NT5E.
Deoxyadenosine <=> Deoxyinosine. Deoxyadenosine + H2O <=> Deoxyinosine + Ammonia (R02556, EC 3.5.4.4). Catalysed by adenosine deaminase: ADA; adenosine deaminase CECR1: ADA2.
Deoxyadenosine <=> Adenine. Deoxyadenosine + Orthophosphate <=> Adenine + 2-Deoxy-D-ribose 1-phosphate (R02557, EC 2.4.2.1). Catalysed by purine-nucleoside phosphorylase: PNP.
dAMP <=> Deoxyadenosine. ATP + Deoxyadenosine <=> ADP + dAMP (R02089, EC 2.7.1.76). Catalysed by deoxycitidine/deoxyadenosine/deoxyguanosine kinase: DCK.
Sulfite <=> Sulfate. Sulfite + Oxygen + H2O <=> Sulfate + Hydrogen peroxide (R00533, EC 1.8.3.1). Catalysed by sulfite oxidase: SUOX (110577756).
Hydrogen sulfide <=> S-Sulfanylglutathione. Hydrogen sulfide + Glutathione + Quinone <=> S-Sulfanylglutathione + Hydroquinone (R11929, EC 1.8.5.8). Catalysed by eukaryotic sulfide quinone oxidoreductase: SQOR (110585606).
S-Sulfanylglutathione <=> Sulfite. S-Sulfanylglutathione + Oxygen + H2O <=> Glutathione + Sulfite (R08678, EC 1.13.11.18). Catalysed by sulfur dioxygenase: ETHE1 (110572894).
Cob(I)yrinate a,c diamide <=> Adenosyl cobyrinate a,c diamide. Cob(I)yrinate a,c diamide + ATP <=> Adenosyl cobyrinate a,c diamide + Triphosphate (R05220, EC 2.5.1.17). Catalysed by cob(I)alamin adenosyltransferase: MMAB.
1-(5'-Phosphoribosyl)-5-amino-4-imidazolecarboxamide <=> 5-Amino-4-imidazolecarboxyamide. 1-(5'-Phosphoribosyl)-5-amino-4-imidazolecarboxamide + Diphosphate <=> 5-Amino-4-imidazolecarboxyamide + 5-Phospho-alpha-D-ribose 1-diphosphate (R04378, EC 2.4.2.7). Catalysed by adenine phosphoribosyltransferase: APRT.
Hypoxanthine <=> Deoxyinosine. Deoxyinosine + Orthophosphate <=> Hypoxanthine + 2-Deoxy-D-ribose 1-phosphate (R02748, EC 2.4.2.1). Catalysed by purine-nucleoside phosphorylase: PNP.
IMP <=> Hypoxanthine. IMP + Diphosphate <=> Hypoxanthine + 5-Phospho-alpha-D-ribose 1-diphosphate (R01132, EC 2.4.2.8). Catalysed by hypoxanthine phosphoribosyltransferase: HPRT1, 110581545.
IMP <=> GMP. IMP + Ammonia + NADP+ <=> GMP + NADPH + H+ (R01134, EC 1.7.1.7). Catalysed by GMP reductase: GMPR2 (110585255).
Dimethylallyl diphosphate <=> tRNA containing 6-isopentenyladenosine. Dimethylallyl diphosphate + tRNA adenine <=> Diphosphate + tRNA containing 6-isopentenyladenosine (R01122, EC 2.5.1.75). Catalysed by tRNA dimethylallyltransferase: TRIT1 (110575240).
3-Methyl-2-oxobutanoic acid <=> [Dihydrolipoyllysine-residue (2-methylpropanoyl)transferase] S-(2-methylpropanoyl)dihydrolipoyllysine. 3-Methyl-2-oxobutanoic acid + Enzyme N6-(lipoyl)lysine <=> [Dihydrolipoyllysine-residue (2-methylpropanoyl)transferase] S-(2-methylpropanoyl)dihydrolipoyllysine + CO2 (R01701, EC 1.2.4.4). Catalysed by 2-oxoisovalerate dehydrogenase E1 component subunit alpha: BCKDHA; 2-oxoisovalerate dehydrogenase E1 component subunit beta: BCKDHB.
2-Oxobutanoate <=> 2-(alpha-Hydroxypropyl)thiamine diphosphate. 2-Oxobutanoate + Thiamin diphosphate <=> 2-(alpha-Hydroxypropyl)thiamine diphosphate + CO2 (R10996, EC 1.2.4.4). Catalysed by 2-oxoisovalerate dehydrogenase E1 component subunit alpha: BCKDHA; 2-oxoisovalerate dehydrogenase E1 component subunit beta: BCKDHB.
2-(alpha-Hydroxypropyl)thiamine diphosphate <=> Enzyme N6-(S-propyldihydrolipoyl)lysine. 2-(alpha-Hydroxypropyl)thiamine diphosphate + Enzyme N6-(lipoyl)lysine <=> Enzyme N6-(S-propyldihydrolipoyl)lysine + Thiamin diphosphate (R10997, EC 1.2.4.4). Catalysed by 2-oxoisovalerate dehydrogenase E1 component subunit alpha: BCKDHA; 2-oxoisovalerate dehydrogenase E1 component subunit beta: BCKDHB.
(S)-3-Methyl-2-oxopentanoic acid <=> [Dihydrolipoyllysine-residue (2-methylpropanoyl)transferase] S-(2-methylbutanoyl)dihydrolipoyllysine. (S)-3-Methyl-2-oxopentanoic acid + Enzyme N6-(lipoyl)lysine <=> [Dihydrolipoyllysine-residue (2-methylpropanoyl)transferase] S-(2-methylbutanoyl)dihydrolipoyllysine + CO2 (R04225, EC 1.2.4.4). Catalysed by 2-oxoisovalerate dehydrogenase E1 component subunit alpha: BCKDHA; 2-oxoisovalerate dehydrogenase E1 component subunit beta: BCKDHB.
(S)-2-Methylbutanoyl-CoA <=> [Dihydrolipoyllysine-residue (2-methylpropanoyl)transferase] S-(2-methylbutanoyl)dihydrolipoyllysine. (S)-2-Methylbutanoyl-CoA + Enzyme N6-(dihydrolipoyl)lysine <=> CoA + [Dihydrolipoyllysine-residue (2-methylpropanoyl)transferase] S-(2-methylbutanoyl)dihydrolipoyllysine (R03174, EC 2.3.1.168). Catalysed by 2-oxoisovalerate dehydrogenase E2 component (dihydrolipoyl transacylase): DBT.
D-Fructose <=> D-Fructose 6-phosphate. ATP + D-Fructose <=> ADP + D-Fructose 6-phosphate (R00760, EC 2.7.1.1). Catalysed by hexokinase: HK3, HK2, HKDC1, HK1.
D-Fructose <=> D-Fructose 1-phosphate. ATP + D-Fructose <=> ADP + D-Fructose 1-phosphate (R00866, EC 2.7.1.3). Catalysed by ketohexokinase: KHK (110587197).
D-Fructose 1-phosphate <=> Glycerone phosphate. D-Fructose 1-phosphate <=> Glycerone phosphate + D-Glyceraldehyde (R02568, EC 4.1.2.13). Catalysed by fructose-bisphosphate aldolase, class I: ALDOB, ALDOA, ALDOC.
alpha-D-Glucose <=> beta-D-Glucose (R01602, EC 5.1.3.3). Catalysed by aldose 1-epimerase: GALM.
beta-D-Glucose <=> beta-D-Glucose 6-phosphate. ATP + beta-D-Glucose <=> ADP + beta-D-Glucose 6-phosphate (R01600, EC 2.7.1.1, 2.7.1.2). Catalysed by hexokinase: HK3, HK2, HKDC1, HK1; glucokinase: GCK.
beta-D-Glucose <=> beta-D-Glucose 6-phosphate. beta-D-Glucose + ADP <=> beta-D-Glucose 6-phosphate + AMP (R09086, EC 2.7.1.147). Catalysed by ADP-dependent glucokinase: ADPGK.
alpha-D-Glucose <=> Dextrin. Dextrin + H2O <=> D-Glucose + Dextrin (R01791, EC 3.2.1.10, 3.2.1.3). Catalysed by sucrase-isomaltase: SI (110591708); maltase-glucoamylase: 110582814, MGAM (110582816).
alpha-D-Glucose 6-phosphate <=> alpha-D-Glucose. alpha-D-Glucose 6-phosphate + H2O <=> alpha-D-Glucose + Orthophosphate (R01788, EC 3.1.3.9). Catalysed by glucose-6-phosphatase: G6PC3 (110573191), G6PC1 (110573213), G6PC2 (110592291).
(Man)1 (Ser/Thr)1 <=> (GlcNAc)1 (Man)1 (Ser/Thr)1. UDP-N-acetyl-D-glucosamine + G13027 <=> UDP + G13026 (R07619, EC 2.4.1.-). Catalysed by beta-1,2-N-acetylglucosaminyltransferase: POMGNT1 (110575014).
(GlcNAc)1 (Man)1 (Ser/Thr)1 <=> (GlcNAc)2 (Man)1 (Ser/Thr)1. UDP-N-acetyl-D-glucosamine + G13026 <=> UDP + G13028 (R07621, EC 2.4.1.-). Catalysed by mannosyl alpha-1,6-glycoprotein beta-1,6-N-acetyl-glucosaminyltransferase, isozyme B: MGAT5B.
CTP <=> CMP. CTP + H2O <=> CMP + Diphosphate (R00515, EC 3.6.1.9, 3.6.1.-). Catalysed by ectonucleotide pyrophosphatase/phosphodiesterase family member 1/3: ENPP1, ENPP3; putative bifunctional nucleoside triphosphate pyrophosphatase / methyltransferase: ASMTL (110579668).
CMP <=> Cytidine. CMP + H2O <=> Cytidine + Orthophosphate (R00511, EC 3.1.3.5, 3.1.3.91). Catalysed by 5'-nucleotidase: NT5C, NT5C1A, NT5M, NT5DC4, NT5C1B, NT5C2; 5'-nucleotidase: NT5E; 7-methylguanosine nucleotidase: NT5C3B (110573243).
Cytidine <=> Uridine. Cytidine + H2O <=> Uridine + Ammonia (R01878, EC 3.5.4.5). Catalysed by cytidine deaminase: CDA (110574736); cytidine deaminase: CDADC1 (110579787).
Malonate <=> Malonyl-CoA. ATP + Malonate + CoA <=> AMP + Diphosphate + Malonyl-CoA (R12300, EC 6.2.1.76, 6.2.1.-). Catalysed by malonyl-CoA/methylmalonyl-CoA synthetase: ACSF3.
CMP <=> Cytidine. ATP + Cytidine <=> ADP + CMP (R00513, EC 2.7.1.48). Catalysed by uridine kinase: UCKL1 (110569807), UCK1 (110581864), UCK2 (110588120).
CMP <=> Cytidine. UTP + Cytidine <=> UDP + CMP (R00516). Catalysed by uridine kinase: UCKL1, UCK1, UCK2.
CMP <=> Cytidine. GTP + Cytidine <=> GDP + CMP (R00517, EC 2.7.1.48). Catalysed by uridine kinase: UCKL1, UCK1, UCK2.
CMP <=> Cytidine. dATP + Cytidine <=> dADP + CMP (R01548). Catalysed by uridine kinase: UCKL1, UCK1, UCK2.
CMP <=> Cytidine. dGTP + Cytidine <=> dGDP + CMP (R02091). Catalysed by uridine kinase: UCKL1, UCK1, UCK2.
CMP <=> Cytidine. dCTP + Cytidine <=> dCDP + CMP (R02371). Catalysed by uridine kinase: UCKL1, UCK1, UCK2.
CMP <=> Cytidine. dUTP + Cytidine <=> dUDP + CMP (R02372). Catalysed by uridine kinase: UCKL1, UCK1, UCK2.
CTP <=> CDP. CTP + H2O <=> CDP + Orthophosphate (R00569, EC 3.6.1.5). Catalysed by apyrase: ENTPD8, ENTPD1, ENTPD3.
CDP <=> CMP. ATP + CMP <=> ADP + CDP (R00512, EC 2.7.4.14). Catalysed by UMP-CMP kinase: CMPK1, 110581521, 110592648; UMP-CMP kinase 2, mitochondrial: CMPK2.
CDP <=> CMP. CDP + H2O <=> CMP + Orthophosphate (R00514, EC 3.6.1.5). Catalysed by apyrase: ENTPD8, ENTPD1, ENTPD3.
dCTP <=> dCMP. dCTP + H2O <=> dCMP + Diphosphate (R01668, EC 3.6.1.12). Catalysed by dCTP diphosphatase: DCTPP1 (110589879).
UTP <=> UDP. UTP + H2O <=> UDP + Orthophosphate (R00159, EC 3.6.1.5). Catalysed by apyrase: ENTPD8, ENTPD1, ENTPD3.
dUDP <=> dUMP. ATP + dUMP <=> ADP + dUDP (R02098, EC 2.7.4.9). Catalysed by dTMP kinase: DTYMK.
dUMP <=> dCMP. dCMP + H2O <=> dUMP + Ammonia (R01663, EC 3.5.4.12). Catalysed by dCMP deaminase: DCTD (110584184).
L-Lysine + Biotin <=> Biocytin. Biocytin + H2O <=> Biotin + L-Lysine (R01077, EC 3.5.1.12). Catalysed by biotinidase: BTD (110570752).
D-Proline <=> 1-Pyrroline-2-carboxylate. D-Proline + Oxygen <=> 1-Pyrroline-2-carboxylate + Hydrogen peroxide (R02894, EC 1.4.3.3). Catalysed by D-amino-acid oxidase: DAO.
Cadaverine <=> 5-Aminopentanal. Cadaverine + H2O + Oxygen <=> 5-Aminopentanal + Ammonia + Hydrogen peroxide (R06740, EC 1.4.3.21). Catalysed by primary-amine oxidase: 110573214, 110573305, AOC2 (110573306).
(S)-2,3,4,5-Tetrahydropyridine-2-carboxylate <=> L-Pipecolate. L-Pipecolate + Oxygen <=> (S)-2,3,4,5-Tetrahydropyridine-2-carboxylate + Hydrogen peroxide (R02204, EC 1.5.3.7). Catalysed by sarcosine oxidase / L-pipecolate oxidase: PIPOX.
L-Serine <=> D-Serine (R00589, EC 5.1.1.18). Catalysed by serine racemase: SRR (110592946).
L-Serine <=> Dehydroalanine. L-Serine <=> Dehydroalanine + H2O (R00590, EC 4.3.1.17). Catalysed by L-serine/L-threonine ammonia-lyase: SDSL, SDS.
L-Serine <=> L-Cysteine. L-Serine + Hydrogen sulfide <=> L-Cysteine + H2O (R00891, EC 4.2.1.22). Catalysed by cystathionine beta-synthase: CBS.
L-Serine <=> 5,10-Methylenetetrahydromethanopterin. L-Serine + 5,6,7,8-Tetrahydromethanopterin <=> 5,10-Methylenetetrahydromethanopterin + Glycine + H2O (R09099, EC 2.1.2.1). Catalysed by glycine hydroxymethyltransferase: SHMT2, SHMT1.
Chitin <=> N-Acetyl-D-glucosamine. Chitin + H2O <=> N-Acetyl-D-glucosamine + Chitin (R01206, EC 3.2.1.14). Catalysed by chitinase: CHIT1 (110577306), CHIA (110580495).
N-Acetyl-D-glucosamine <=> N-Acetyl-D-mannosamine (R01207, EC 5.1.3.8). Catalysed by N-acylglucosamine 2-epimerase: RENBP (110577715).
Chitin <=> Chitobiose. Chitin + H2O <=> Chitobiose + Chitin (R02334, EC 3.2.1.14). Catalysed by chitinase: CHIT1, CHIA.
Chitobiose <=> N-Acetyl-D-glucosamine. Chitobiose + H2O <=> 2 N-Acetyl-D-glucosamine (R00022, EC 3.2.1.52). Catalysed by hexosaminidase: HEXA, HEXB.
Uroporphyrinogen I <=> Coproporphyrinogen I. Uroporphyrinogen I <=> Coproporphyrinogen I + 4 CO2 (R04972, EC 4.1.1.37). Catalysed by uroporphyrinogen decarboxylase: UROD.
Heme <=> Biliverdin. Heme + 3 [Reduced NADPH---hemoprotein reductase] + 3 Oxygen <=> Biliverdin + CO + Fe2+ + 3 [Oxidized NADPH---hemoprotein reductase] + 3 H2O (R00311, EC 1.14.14.18). Catalysed by heme oxygenase 1: HMOX1 (110578095); heme oxygenase 2: HMOX2 (110588012).
Heme <=> Cytochrome c. Cytochrome c <=> Apocytochrome c + Heme (R02480, EC 4.4.1.17). Catalysed by cytochrome c heme-lyase: 110575151.
Heme <=> Heme O. Heme + H2O + trans,trans-Farnesyl diphosphate <=> Heme O + Diphosphate (R07411, EC 2.5.1.141). Catalysed by heme o synthase: 110584592.
Heme O <=> Heme A. Heme O + H2O + 2 Acceptor <=> Heme A + 2 Reduced acceptor (R07412, EC 1.17.99.9). Catalysed by heme a synthase: COX15 (110589237).
L-Proline <=> Hydroxyproline. L-Proline + 2-Oxoglutarate + Oxygen <=> Hydroxyproline + Succinate + CO2 (R01252, EC 1.14.11.2). Catalysed by prolyl 4-hydroxylase: P4HA1 (110589662), P4HA2 (110590891), P4HA3 (110593386).
Hydroxyproline <=> L-1-Pyrroline-3-hydroxy-5-carboxylate. Hydroxyproline + NAD+ <=> L-1-Pyrroline-3-hydroxy-5-carboxylate + NADH + H+ (R03291, EC 1.5.1.2). Catalysed by pyrroline-5-carboxylate reductase: PYCR2, PYCR1, PYCR3.
Hydroxyproline <=> L-1-Pyrroline-3-hydroxy-5-carboxylate. Hydroxyproline + NADP+ <=> L-1-Pyrroline-3-hydroxy-5-carboxylate + NADPH + H+ (R03293, EC 1.5.1.2). Catalysed by pyrroline-5-carboxylate reductase: PYCR2, PYCR1, PYCR3.
Hydroxyproline <=> L-1-Pyrroline-3-hydroxy-5-carboxylate. Hydroxyproline + Quinone <=> L-1-Pyrroline-3-hydroxy-5-carboxylate + Hydroquinone (R03295, EC 1.5.5.3). Catalysed by hydroxyproline dehydrogenase: PRODH2 (110590134).
alpha-D-Ribose 1-phosphate <=> D-Ribose 5-phosphate (R01057, EC 5.4.2.2, 5.4.2.7). Catalysed by phosphoglucomutase: PGM1; phosphoglucomutase / phosphopentomutase: PGM2.
UMP <=> UTP. UTP + H2O <=> UMP + Diphosphate (R00662, EC 3.6.1.9, 3.6.1.-). Catalysed by ectonucleotide pyrophosphatase/phosphodiesterase family member 1/3: ENPP1, ENPP3; putative bifunctional nucleoside triphosphate pyrophosphatase / methyltransferase: ASMTL.
UMP <=> Uridine. UMP + H2O <=> Uridine + Orthophosphate (R00963, EC 3.1.3.5). Catalysed by 5'-nucleotidase: NT5C, NT5C1A, NT5M, NT5DC4, NT5C1B, NT5C2; 5'-nucleotidase: NT5E.
UMP <=> Uridine. UTP + Uridine <=> UDP + UMP (R00967). Catalysed by uridine kinase: UCKL1, UCK1, UCK2.
UMP <=> Uridine. GTP + Uridine <=> GDP + UMP (R00968, EC 2.7.1.48). Catalysed by uridine kinase: UCKL1, UCK1, UCK2.
UMP <=> Uridine. ITP + Uridine <=> IDP + UMP (R00970). Catalysed by uridine kinase: UCKL1, UCK1, UCK2.
UMP <=> Uridine. dGTP + Uridine <=> dGDP + UMP (R01880). Catalysed by uridine kinase: UCKL1, UCK1, UCK2.
UMP <=> Uridine. dTTP + Uridine <=> dTDP + UMP (R02097). Catalysed by uridine kinase: UCKL1, UCK1, UCK2.
UMP <=> Uridine. dCTP + Uridine <=> dCDP + UMP (R02327). Catalysed by uridine kinase: UCKL1, UCK1, UCK2.
UMP <=> Uridine. dUTP + Uridine <=> dUDP + UMP (R02332). Catalysed by uridine kinase: UCKL1, UCK1, UCK2.
Riboflavin <=> FMN. FMN + H2O <=> Riboflavin + Orthophosphate (R00548, EC 3.1.3.2). Catalysed by tartrate-resistant acid phosphatase type 5: ACP5 (110593859); low molecular weight phosphotyrosine protein phosphatase: 110576826, 110585006, ACP1; lysosomal acid phosphatase: ACP2 (110575770).
FAD <=> FMN. FAD + H2O <=> AMP + FMN (R00160, EC 3.6.1.9). Catalysed by ectonucleotide pyrophosphatase/phosphodiesterase family member 1/3: ENPP1, ENPP3.
Thiamin diphosphate <=> Thiamin monophosphate. Thiamin diphosphate + H2O <=> Thiamin monophosphate + Orthophosphate (R00615, EC 3.6.1.15). Catalysed by nucleoside-triphosphatase: NTPCR.
Thiamin diphosphate <=> Thiamin triphosphate. Thiamin triphosphate + H2O <=> Thiamin diphosphate + Orthophosphate (R00618, EC 3.6.1.28). Catalysed by thiamine-triphosphatase: THTPA (110585232).
Thiamin diphosphate <=> Thiamin triphosphate. Thiamin diphosphate + ADP <=> Thiamin triphosphate + AMP (R11319, EC 2.7.4.3). Catalysed by adenylate kinase: AK5, AK7, AK4, AK2, AK1, AK8, 110594057.
1-Phosphatidyl-D-myo-inositol <=> Inositol 1-phosphate. 1-Phosphatidyl-D-myo-inositol + H2O <=> Inositol 1-phosphate + 1,2-Diacyl-sn-glycerol (R03332, EC 3.1.4.11). Catalysed by phosphatidylinositol phospholipase C, gamma-1: PLCG1; phosphatidylinositol phospholipase C, delta: PLCD1, PLCD3, PLCD4; phosphatidylinositol phospholipase C, beta: PLCB3, PLCB1, PLCB4, PLCB2; phosphatidylinositol phospholipase C, gamma-2: PLCG2; phosphatidylinositol phospholipase C, epsilon: PLCE1; phosphatidylinositol phospholipase C, zeta: PLCZ1; phosphatidylinositol phospholipase C, eta: PLCH2, PLCH1.
Inositol 1-phosphate <=> myo-Inositol. Inositol 1-phosphate + H2O <=> myo-Inositol + Orthophosphate (R01185, EC 3.1.3.25). Catalysed by myo-inositol-1(or 4)-monophosphatase: IMPA2, IMPA1.
myo-Inositol + CDP-diacylglycerol <=> 1-Phosphatidyl-D-myo-inositol. CDP-diacylglycerol + myo-Inositol <=> CMP + 1-Phosphatidyl-D-myo-inositol (R01802, EC 2.7.8.11). Catalysed by CDP-diacylglycerol--inositol 3-phosphatidyltransferase: CDIPT (110589854).
1-Phosphatidyl-D-myo-inositol <=> 1-Phosphatidyl-1D-myo-inositol 3-phosphate. ATP + 1-Phosphatidyl-D-myo-inositol <=> ADP + 1-Phosphatidyl-1D-myo-inositol 3-phosphate (R03362, EC 2.7.1.137, 2.7.1.154). Catalysed by phosphatidylinositol 3-kinase: PIK3C3 (110577075); phosphatidylinositol-4-phosphate 3-kinase: PIK3C2A (110576245), PIK3C2B (110577319), PIK3C2G (110580725).
1-Phosphatidyl-D-myo-inositol <=> 1-Phosphatidyl-1D-myo-inositol 3-phosphate. 1-Phosphatidyl-1D-myo-inositol 3-phosphate + H2O <=> 1-Phosphatidyl-D-myo-inositol + Orthophosphate (R03363, EC 3.1.3.64). Catalysed by myotubularin: MTM1 (110574637).
1-Phosphatidyl-D-myo-inositol <=> 1-Phosphatidyl-1D-myo-inositol 4-phosphate. 1-Phosphatidyl-1D-myo-inositol 4-phosphate + H2O <=> 1-Phosphatidyl-D-myo-inositol + Orthophosphate (R11680, EC 3.1.3.-). Catalysed by phosphatidylinositol 4-phosphatase: SACM1L (110574541); phosphatidylinositol 4-phosphatase: INPP5F (110589711).
1-Phosphatidyl-1D-myo-inositol 4-phosphate <=> 1-Phosphatidyl-D-myo-inositol 4,5-bisphosphate. 1-Phosphatidyl-D-myo-inositol 4,5-bisphosphate + H2O <=> 1-Phosphatidyl-1D-myo-inositol 4-phosphate + Orthophosphate (R04404, EC 3.1.3.36). Catalysed by inositol polyphosphate 5-phosphatase INPP5B/F: INPP5B (110574918), OCRL (110576071); inositol polyphosphate 5-phosphatase INPP5E: INPP5E (110581267); synaptojanin: SYNJ1 (110570031), SYNJ2 (110583050).
1-Phosphatidyl-1D-myo-inositol 4-phosphate <=> 1-Phosphatidyl-1D-myo-inositol 3,4-bisphosphate. ATP + 1-Phosphatidyl-1D-myo-inositol 4-phosphate <=> ADP + 1-Phosphatidyl-1D-myo-inositol 3,4-bisphosphate (R05795, EC 2.7.1.154). Catalysed by phosphatidylinositol-4-phosphate 3-kinase: PIK3C2A, PIK3C2B, PIK3C2G.
1-Phosphatidyl-1D-myo-inositol 3,4-bisphosphate <=> 1-Phosphatidyl-1D-myo-inositol 3-phosphate. 1-Phosphatidyl-1D-myo-inositol 3,4-bisphosphate + H2O <=> 1-Phosphatidyl-1D-myo-inositol 3-phosphate + Orthophosphate (R07299, EC 3.1.3.66). Catalysed by inositol polyphosphate-4-phosphatase: INPP4B, INPP4A.
(GlcN)1 (Ino-P)1 <=> 6-(alpha-D-glucosaminyl)-1D-myo-inositol. G00144 + H2O <=> 6-(alpha-D-glucosaminyl)-1D-myo-inositol + Phosphatidate (R06623, EC 3.1.4.50). Catalysed by glycosylphosphatidylinositol phospholipase D: GPLD1 (110586839).
(GlcN)1 (Ino(acyl)-P)1 (Man)3 (EtN)1 (P)1 <=> (GlcN)1 (Ino(acyl)-P)1 (Man)4 (EtN)1 (P)1. Dolichyl phosphate D-mannose + G00149 <=> Dolichyl phosphate + G00140 (R07129, EC 2.4.1.-). Catalysed by GPI mannosyltransferase 4: PIGZ (110582631).
(GlcN)1 (Ino(acyl)-P)1 (Man)4 (EtN)1 (P)1 <=> (GlcN)1 (Ino(acyl)-P)1 (Man)4 (EtN)2 (P)2. Phosphatidylethanolamine + G00140 <=> 1,2-Diacyl-sn-glycerol + G00141 (R05923, EC 2.7.-.-). Catalysed by GPI ethanolamine phosphate transferase 2/3 subunit F: 110571736, PIGF; GPI ethanolamine phosphate transferase 3 subunit O: PIGO.
(GlcN)1 (Ino(acyl)-P)1 (Man)4 (EtN)2 (P)2 <=> (GlcN)1 (Ino(acyl)-P)1 (Man)4 (EtN)3 (P)3. Phosphatidylethanolamine + G00141 <=> 1,2-Diacyl-sn-glycerol + G00151 (R05924, EC 2.7.-.-). Catalysed by GPI ethanolamine phosphate transferase 2/3 subunit F: 110571736, PIGF; ethanolamine phosphate transferase 2 subunit G: PIGG.
Menaquinone <=> Menaquinol. Menaquinone + H+ + NADH <=> Menaquinol + NAD+ (R02964, EC 1.6.5.2). Catalysed by NAD(P)H dehydrogenase (quinone): NQO1 (110594226).
2-Polyprenyl-6-methoxyphenol <=> 2-Polyprenyl-6-methoxy-1,4-benzoquinone. 2-Polyprenyl-6-methoxyphenol + Oxygen <=> 2-Polyprenyl-6-methoxy-1,4-benzoquinone + H2O (R08773, EC 1.14.13.-). Catalysed by 4-hydroxy-3-polyprenylbenzoate 5-hydroxylase / 2-methoxy-6-polyprenylphenol 4-hydroxylase: COQ6.
2-Polyprenyl-6-methoxy-1,4-benzoquinone <=> 2-Polyprenyl-3-methyl-6-methoxy-1,4-benzoquinone. 2-Polyprenyl-6-methoxy-1,4-benzoquinone + S-Adenosyl-L-methionine <=> 2-Polyprenyl-3-methyl-6-methoxy-1,4-benzoquinone + S-Adenosyl-L-homocysteine (R08774). Catalysed by 2-methoxy-6-polyprenyl-1,4-benzoquinol methylase: COQ5.
2-Polyprenyl-3-methyl-6-methoxy-1,4-benzoquinone <=> 2-Polyprenyl-3-methyl-5-hydroxy-6-methoxy-1,4-benzoquinone. 2-Polyprenyl-3-methyl-6-methoxy-1,4-benzoquinone + Reduced acceptor + Oxygen <=> 2-Polyprenyl-3-methyl-5-hydroxy-6-methoxy-1,4-benzoquinone + Acceptor + H2O (R08775, EC 1.14.13.-). Catalysed by 3-demethoxyubiquinol 3-hydroxylase: COQ7.
L-Homocysteine <=> L-Methionine. S-Methyl-L-methionine + L-Homocysteine <=> 2 L-Methionine (R11063, EC 2.1.1.10). Catalysed by homocysteine S-methyltransferase: BHMT2 (110589339).
UDP-glucose <=> D-Glucose 1-phosphate. UDP-glucose + H2O <=> UMP + D-Glucose 1-phosphate (R00287, EC 3.6.1.9). Catalysed by ectonucleotide pyrophosphatase/phosphodiesterase family member 1/3: ENPP1, ENPP3.
Sucrose <=> D-Glucose + D-Fructose. Sucrose + H2O <=> D-Fructose + D-Glucose (R00801, EC 3.2.1.10, 3.2.1.20, 3.2.1.48). Catalysed by sucrase-isomaltase: SI; maltase-glucoamylase: 110582814, MGAM; lysosomal alpha-glucosidase: GAA (110572567); neutral alpha-glucosidase C: GANC (110585566).
D-Glucose 1-phosphate <=> alpha-D-Glucose 1,6-bisphosphate. 3-Phospho-D-glyceroyl phosphate + D-Glucose 1-phosphate <=> 3-Phospho-D-glycerate + alpha-D-Glucose 1,6-bisphosphate (R01660, EC 2.7.1.106). Catalysed by glucose-1,6-bisphosphate synthase: PGM2L1 (110593391).
Cellobiose <=> D-Glucose. Cellobiose + H2O <=> 2 D-Glucose (R00306, EC 3.2.1.21). Catalysed by beta-glucosidase: 110571335.
Cellodextrin <=> Cellobiose. Cellodextrin + (n-2) H2O <=> (n-2) D-Glucose + Cellobiose (R02887, EC 3.2.1.21). Catalysed by beta-glucosidase: 110571335.
beta-D-Glucoside <=> D-Glucose. beta-D-Glucoside + H2O <=> D-Glucose + ROH (R03527, EC 3.2.1.21). Catalysed by beta-glucosidase: 110571335.
UDP-glucuronate <=> D-Glucuronate. UDP-glucuronate + H2O <=> UDP + D-Glucuronate (R08615, EC 2.4.1.17). Catalysed by glucuronosyltransferase: 110570878, 110591360, 110591405, 110591531.
D-Glucuronolactone <=> D-Glucarate. D-Glucuronolactone + NAD+ + 2 H2O <=> D-Glucarate + NADH + H+ (R02957, EC 1.2.1.3). Catalysed by aldehyde dehydrogenase (NAD+): ALDH16A1, ALDH1B1, ALDH3A2, ALDH2; aldehyde dehydrogenase family 9 member A1: ALDH9A1; aldehyde dehydrogenase family 7 member A1: ALDH7A1.
L-Arabitol <=> L-Arabinose. L-Arabitol + NAD+ <=> L-Arabinose + NADH + H+ (R01758, EC 1.1.1.21). Catalysed by aldehyde reductase: AKR1B1 (110582736).
L-Arabitol <=> L-Arabinose. L-Arabitol + NADP+ <=> L-Arabinose + NADPH + H+ (R01759, EC 1.1.1.21). Catalysed by aldehyde reductase: AKR1B1.
(GlcNAc)3 (Man)3 (Asn)1 <=> (GlcNAc)3 (LFuc)1 (Man)3 (Asn)1. GDP-L-fucose + G00014 <=> GDP + G10770 (R09319, EC 2.4.1.68). Catalysed by glycoprotein 6-alpha-L-fucosyltransferase: FUT8.
(Gal)1 (GlcNAc)3 (LFuc)1 (Man)3 (Asn)1 <=> (Gal)1 (GlcNAc)2 (LFuc)1 (Man)3 (Asn)1. G13057 + H2O <=> N-Acetyl-D-glucosamine + G13058 (R09323, EC 3.2.1.52). Catalysed by hexosaminidase: HEXD (110572456).
Indole-3-acetaldehyde <=> Indole-3-acetate. Indole-3-acetaldehyde + NAD+ + H2O <=> Indole-3-acetate + NADH + H+ (R02678, EC 1.2.1.3). Catalysed by aldehyde dehydrogenase (NAD+): ALDH16A1, ALDH1B1, ALDH3A2, ALDH2; aldehyde dehydrogenase family 9 member A1: ALDH9A1; aldehyde dehydrogenase family 7 member A1: ALDH7A1.
L-Tryptophan <=> Indolepyruvate. L-Tryptophan + H2O + Oxygen <=> Indolepyruvate + Ammonia + Hydrogen peroxide (R00677, EC 1.4.3.2). Catalysed by L-amino-acid oxidase: IL4I1, 110575253.
3,4-Dihydroxyphenylacetaldehyde <=> 3,4-Dihydroxyphenylacetate. 3,4-Dihydroxyphenylacetaldehyde + NAD+ + H2O <=> 3,4-Dihydroxyphenylacetate + NADH + H+ (R03300, EC 1.2.1.5). Catalysed by aldehyde dehydrogenase (NAD(P)+): ALDH3B2, ALDH3B1, 110584442.
3,4-Dihydroxyphenylacetaldehyde <=> 3,4-Dihydroxyphenylacetate. 3,4-Dihydroxyphenylacetaldehyde + NADP+ + H2O <=> 3,4-Dihydroxyphenylacetate + NADPH + H+ (R03302, EC 1.2.1.5). Catalysed by aldehyde dehydrogenase (NAD(P)+): ALDH3B2, ALDH3B1, 110584442.
L-Formylkynurenine <=> Formylanthranilate. L-Formylkynurenine + H2O <=> Formylanthranilate + L-Alanine (R03936, EC 3.7.1.3). Catalysed by kynureninase: KYNU.
Formylanthranilate <=> Anthranilate. Formylanthranilate + H2O <=> Formate + Anthranilate (R00988, EC 3.5.1.9). Catalysed by arylformamidase: AFMID.
Anthranilate <=> L-Kynurenine. L-Kynurenine + H2O <=> Anthranilate + L-Alanine (R00987, EC 3.7.1.3). Catalysed by kynureninase: KYNU.
L-Kynurenine <=> 4-(2-Aminophenyl)-2,4-dioxobutanoate. L-Kynurenine + 2-Oxoglutarate <=> 4-(2-Aminophenyl)-2,4-dioxobutanoate + L-Glutamate (R01956, EC 2.6.1.7). Catalysed by kynurenine---oxoglutarate transaminase / cysteine-S-conjugate beta-lyase / glutamine---phenylpyruvate transaminase: KYAT3, KYAT1; kynurenine/2-aminoadipate aminotransferase: AADAT.
